Cardiolipin Biosynthesis CL(14:1(11Z)/16:1(9Z)/18:1(9Z)/24:1(9Z)) (SMP0009360, PW010218)

Organism: Saccharomyces cerevisiae
Category: Metabolic

Summary
The biosynthesis of cardiolipin (CL) begins in the endoplasmic reticulum. Glycerone phosphate interacts with an NADPH resulting in the release of NADP and glycerol 3-phosphate. Glycerol 3-phosphate reacts with glycerol-3-phosphate O-acyltransferase resulting in the release of 1-acyl-sn-glycerol 3-phosphate (lysophosphatidic acid or LysoPA). The resulting compound reacts with an acyl-CoA via lysophosphatidate acyltransferase, resulting in the release of a phosphatidic acid (PA or 1,2-diacyl-sn-glycerol 3-phosphate). Phosphatidic acid is transported to the mitochondrial outer membrane. Once in, it gets transported into the mitochondrial inner membrane. The phosphatidic acid reacts with cytidine triphosphate through a phosphatidate cytidyltransferase resulting in the release of a CDP-diacylglycerol (CDP-DG). The resulting compound reacts with a glycerol 3-phosphate through a CDP-diacylglycerol-glycerol-3-phosphate 3-phosphatidyltransferase resulting in the release of cytidine monophosphate and phosphatidylglycerophosphate (PGP). PGP reacts with phosphatidylglycerophosphatase GEP4 resulting in the release of phosphatidylglycerol (PG). PG reacts with a CDP-DG through a cardiolipin synthase resulting in the release of CL and cytidine monophosphate. Cardiolipin remodelling begins with the removal of an acyl chain to form 1-monolysocardiolipin (1-MLCL) via the lipase Cld1p. This is followed by the enzyme Taz1p transferring an acyl chain from a phospholipid (e.g. phosphatidylcholine) to reform cardiolipin.

Proteins
Glycerol-3-phosphate O-acyltransferase 2 (GPT2, P36148); Glycerol-3-phosphate O-acyltransferase 1 (SCT1, P32784); acyl-CoA:lyso-phospholipid acyltransferase (ALE1, Q08548); Probable 1-acyl-sn-glycerol-3-phosphate acyltransferase (SLC1, P33333); Lipase 4 (TGL4, P36165); Lysophosphatidic acid:oleoyl-CoA acyltransferase 1 (LOA1, Q06508); Lipase 5 (TGL5, Q12043); CDP-diacylglycerol--glycerol-3-phosphate 3-phosphatidyltransferase (PGS1, P25578); Phosphatidate cytidylyltransferase, mitochondrial (TAM41, P53230); Phosphatidylglycerophosphatase GEP4, mitochondrial (GEP4, P38812); Protein UPS1, mitochondrial (UPS1, Q05776); Mitochondrial distribution and morphology protein 34 (MDM34, P53083); Phosphatidate cytidylyltransferase (CDS1, P38221); Mitochondrial distribution and morphology protein 35 (MDM35, O60200); Maintenance of mitochondrial morphology protein 1 (MMM1, P41800); Mitochondrial distribution and morphology protein 10 (MDM10, P18409); Mitochondrial distribution and morphology protein 12 (MDM12, Q92328); Cardiolipin synthase (CMP-forming) (CRD1, Q07560); lipase Cldp1 (CENPK1137D_3078, N1P9W4); transacylase Taz1p (CENPK1137D_1833, N1NWI7)

Metabolites
(2E)-Hexadecenoyl-CoA; 1-MLCL(0:0/16:0/16:0/16:0); 1-palmitoylglycerol 3-phosphate; 2-MLCL(16:0/16:0/16:0/0:0); CDP-DG(14:1(11Z)/16:1(9Z)); CDP-DG(18:1(9Z)/24:1(9Z)); CL(14:1(11Z)/16:1(9Z)/18:1(9Z)/24:1(9Z)); Coenzyme A; Cytidine monophosphate; Cytidine triphosphate; Glycerol 3-phosphate; Glycerone phosphate; Hydrogen Ion; NADP; NADPH; PA(14:1(11Z)/16:1(9Z)); PG(14:1(11Z)/16:1(9Z)); PGP(14:1(11Z)/16:1(9Z)); Palmityl-CoA; Phosphate; Pyrophosphate; Water

Steps
1. Hydrogen Ion + Glycerone phosphate + NADPH => NADP + Glycerol 3-phosphate
2. (2E)-Hexadecenoyl-CoA + Glycerol 3-phosphate => Coenzyme A + 1-palmitoylglycerol 3-phosphate; enzyme: Glycerol-3-phosphate O-acyltransferase (GPT2, SCT1)
3. Palmityl-CoA + 1-palmitoylglycerol 3-phosphate => Coenzyme A + PA(14:1(11Z)/16:1(9Z)); enzyme: oleoyl-CoA: lysophosphatidate acyltransferase (LOA1, ALE1, TGL4, SLC1, TGL5)
4. Transport: PA(14:1(11Z)/16:1(9Z)) [Mitochondrial Outer Membrane] => PA(14:1(11Z)/16:1(9Z)) [Inner Membrane]; transporter: Ups1/Mdm35p heterodimer (UPS1, MDM35)
5. Transport: PA(14:1(11Z)/16:1(9Z)) [Endoplasmic Reticulum] => PA(14:1(11Z)/16:1(9Z)) [Mitochondrial Outer Membrane]; transporter: ERMES COMPLEX (MMM1, MDM12, MDM10, MDM34)
6. Cytidine triphosphate + Hydrogen Ion + PA(14:1(11Z)/16:1(9Z)) => CDP-DG(14:1(11Z)/16:1(9Z)) + Pyrophosphate; enzyme: Phosphatidate cytidylyltransferase (CDS1, TAM41); EC 2.7.7.41
7. CDP-DG(14:1(11Z)/16:1(9Z)) + Glycerol 3-phosphate => Cytidine monophosphate + Hydrogen Ion + PGP(14:1(11Z)/16:1(9Z)); enzyme: CDP-diacylglycerol--glycerol-3-phosphate 3-phosphatidyltransferase (PGS1); EC 2.7.8.5
8. Water + PGP(14:1(11Z)/16:1(9Z)) => PG(14:1(11Z)/16:1(9Z)) + Phosphate; enzyme: Phosphatidylglycerophosphatase GEP4, mitochondrial (GEP4); EC 3.1.3.27
9. PG(14:1(11Z)/16:1(9Z)) + CDP-DG(18:1(9Z)/24:1(9Z)) => Cytidine monophosphate + Hydrogen Ion + CL(14:1(11Z)/16:1(9Z)/18:1(9Z)/24:1(9Z)); enzyme: Cardiolipin synthase (CMP-forming) (CRD1); EC 2.7.8.41
10. CL(14:1(11Z)/16:1(9Z)/18:1(9Z)/24:1(9Z)) => CL(14:1(11Z)/16:1(9Z)/18:1(9Z)/24:1(9Z)) (the change is not specified)
11. CL(14:1(11Z)/16:1(9Z)/18:1(9Z)/24:1(9Z)) => 1-MLCL(0:0/16:0/16:0/16:0); enzyme: lipase Cldp1 (CENPK1137D_3078)
12. 1-MLCL(0:0/16:0/16:0/16:0) => 2-MLCL(16:0/16:0/16:0/0:0)
13. 2-MLCL(16:0/16:0/16:0/0:0) => 2-MLCL(16:0/16:0/16:0/0:0) (the change is not specified)
14. 2-MLCL(16:0/16:0/16:0/0:0) => CL(14:1(11Z)/16:1(9Z)/18:1(9Z)/24:1(9Z)); enzyme: transacylase Taz1p (CENPK1137D_1833)